One subsystem of AGORA2 Ruminococcus sp 5 1 39BFAA, a genome-scale metabolic model of Ruminococcus sp 5 1 39BFAA, version 2.01: 16 reactions and 15 genes.

- L-aspartate + H2O + O2 → Hydrogen peroxide + Ammonium + Oxaloacetate in the cytosol. L-aspartate oxidase (EC 1.4.3.16), encoded by 457412.4.peg.2098 or 457412.4.peg.240.
- L-aspartate + O2 → Hydrogen peroxide + H+ + Iminoaspartate in the cytosol. L-aspartate oxidase (EC 1.4.3.16), encoded by 457412.4.2098.peg or 457412.4.240.peg.
- Dihydroxyacetone phosphate + Iminoaspartate → 2 H2O + phosphate + quinolinate(2-) in the cytosol. quinolinate synthase (EC 4.1.99.-), encoded by 457412.4.2095.peg.
- 2 H+ + 5-Phospho-alpha-D-ribose 1-diphosphate + quinolinate(2-) → CO2 + Nicotinate D-ribonucleotide + Diphosphate in the cytosol. Nicotinate-Nucleotide Diphosphorylase (Carboxylating) (EC 2.4.2.19), encoded by 457412.4.2097.peg.
- ATP + H+ + Nicotinate D-ribonucleotide → Deamino-NAD+ + Diphosphate in the cytosol. Nicotinate-Nucleotide Adenylyltransferase (EC 2.7.7.1, 2.7.7.18), encoded by 457412.4.798.peg.
- ATP + Deamino-NAD+ + Ammonium → AMP + H+ + NAD+ + Diphosphate in the cytosol. NAD synthase (nh3) (EC 6.3.1.5, 6.3.5.1), encoded by 457412.4.2418.peg.
- ATP + Deamino-NAD+ + L-glutamine + H2O → AMP + L-glutamate + H+ + NAD+ + Diphosphate in the cytosol. NAD Synthase (Glutamine-Hydrolysing) (EC 6.3.5.1), encoded by 457412.4.peg.2418.
- 5,6-Dimethylbenzimidazole + Nicotinate D-ribonucleotide → N1-(5-Phospho-alpha-D-ribosyl)-5,6-dimethylbenzimidazole + H+ + Nicotinate in the cytosol. Nicotinate-nucleotide dimethylbenzimidazole phosphoribosyltransferase (EC 2.4.2.21), encoded by 457412.4.peg.83.
- H+ + Nicotinate + 5-Phospho-alpha-D-ribose 1-diphosphate → Nicotinate D-ribonucleotide + Diphosphate in the cytosol. NAPRTase (EC 2.4.2.11), encoded by 457412.4.peg.3145.
- H2O + Nicotinate D-ribonucleotide → Nicotinate D-ribonucleoside + phosphate in the cytosol. Nicotinate D-Ribonucleotide Phosphohydrolase (EC 3.1.3.-, 3.1.3.5), encoded by 457412.4.peg.2874.
- H+ + Nicotinate + alpha-D-Ribose 1-phosphate ⇌ Nicotinate D-ribonucleoside + phosphate in the cytosol. nucleotide phosphatase (EC 2.4.2.1), encoded by 457412.4.peg.2140.
- L-aspartate + FMN → Reduced FMN + H+ + Iminoaspartate in the cytosol. L-aspartate oxidase (EC 1.4.3.16), encoded by 457412.4.peg.2098 or 457412.4.peg.240.
- ATP + NAD+ → ADP + H+ + NADP+ in the cytosol. NAD Kinase (EC 2.7.1.23), encoded by 457412.4.peg.664.
- dTTP + NAD+ → dTDP + H+ + NADP+ in the cytosol. NAD kinase (dTTP) (EC 2.7.1.23), encoded by 457412.4.peg.664.
- phosphate + N-Ribosylnicotinamide ⇌ H+ + Nicotinamide + alpha-D-Ribose 1-phosphate in the cytosol. Purine-Nucleoside Phosphorylase (EC 2.4.2.-, 2.4.2.1), encoded by 457412.4.peg.2140.
- H2O + Nicotinamide → Nicotinate + Ammonium in the cytosol. nicotinamidase (EC 3.5.1.19), encoded by 457412.4.peg.596.

Genes: 457412.4.peg.2098, 457412.4.peg.240, 457412.4.2098.peg, 457412.4.240.peg, 457412.4.peg.664, 457412.4.2418.peg, 457412.4.peg.2418, 457412.4.peg.3145, 457412.4.peg.596, 457412.4.798.peg, 457412.4.peg.83, 457412.4.2097.peg, 457412.4.peg.2140, 457412.4.peg.2874, 457412.4.2095.peg

Subsystem: NAD metabolism